One subsystem of AGORA 1.03 Streptococcus peroris ATCC 700780, a genome-scale metabolic model of Streptococcus peroris ATCC 700780: 24 reactions and 29 genes.

- ethanol + NAD+ <-> acetaldehyde + H+ + NADH in the cytosol. alcohol dehydrogenase (ethanol) (EC 1.1.1.1, 1.1.1.71), encoded by (g.3605.peg.1436 or g.3605.peg.1015) or (g.3605.peg.1436 or g.3605.peg.1015).
- D-Glycerate 2-phosphate <-> H2O + Phosphoenolpyruvate in the cytosol. Enolase (EC 4.2.1.11), encoded by 888746.3.peg.1582.
- ADP + H+ + Phosphoenolpyruvate -> ATP + pyruvate in the cytosol. Pyruvate Kinase (EC 2.7.1.40), encoded by g.3605.peg.183.
- (S)-lactate + NAD+ <-> H+ + NADH + pyruvate in the cytosol. L-Lactate Dehydrogenase (EC 1.1.1.27), encoded by g.3605.peg.308 or g.3605.peg.308.
- H+ + lipoamide + pyruvate -> S-Acetyldihydrolipoamide + CO2 in the cytosol. pyruvate dehydrogenase (lipoamide) (EC 1.2.4.1), no gene assigned.
- S-Acetyldihydrolipoamide + CoA <-> Acetyl-CoA + dihydrolipoamide in the cytosol. pyruvate dehydrogenase (dihydrolipoamide) reversible (EC 2.3.1.12, 2.3.1.168), encoded by g.3605.peg.415.
- dihydrolipoamide + NAD+ -> H+ + lipoamide + NADH in the cytosol. pyruvate dehydrogenase (dihydrolipoamide dehydrogenase), encoded by g.3605.peg.339 or g.3605.peg.646.
- ATP + D-Fructose 1-phosphate -> ADP + D-Fructose 1,6-bisphosphate + H+ in the cytosol. fructose-1-phosphate kinase (EC 2.7.1.56), encoded by 888746.3.peg.255.
- D-Fructose 1,6-bisphosphate <-> Dihydroxyacetone phosphate + Glyceraldehyde 3-phosphate in the cytosol. Fructose-Bisphosphate Aldolase (EC 4.1.2.13), encoded by 888746.3.peg.1277.
- Dihydroxyacetone phosphate <-> Glyceraldehyde 3-phosphate in the cytosol. Triose-Phosphate Isomerase (EC 5.3.1.1), encoded by 888746.3.peg.1144.
- Glyceraldehyde 3-phosphate + NAD+ + phosphate <-> 3-Phospho-D-glyceroyl phosphate + H+ + NADH in the cytosol. Glyceraldehyde-3-Phosphate Dehydrogenase (EC 1.2.1.12, 1.2.1.59), encoded by 888746.3.peg.101 or 888746.3.peg.268.
- 3-Phospho-D-glycerate + ATP <-> 3-Phospho-D-glyceroyl phosphate + ADP in the cytosol. Phosphoglycerate Kinase (EC 2.7.2.3), encoded by 888746.3.peg.953.
- beta D-glucose <-> D-glucose in the cytosol. aldose 1-epimerase (glucose), reversible, encoded by g.3605.peg.1100.
- ATP + D-glucose -> ADP + D-Glucose 6-phosphate + H+ in the cytosol. Hexokinase (D-Glucose:ATP) (EC 2.7.1.1, 2.7.1.2), encoded by 888746.3.peg.1196.
- D-Glucose 6-phosphate <-> beta-D-glucose 6-phosphate in the cytosol. alpha-D-Glucose 6-phosphate ketol-isomerase (EC 5.1.3.15, 5.3.1.9), encoded by g.3605.peg.1011.
- beta-D-glucose 6-phosphate <-> D-Fructose 6-phosphate in the cytosol. beta-D-Glucose 6-phosphate ketol-isomerase (EC 5.3.1.9), encoded by g.3605.peg.1011.
- ATP + D-Fructose 6-phosphate -> ADP + D-Fructose 1,6-bisphosphate + H+ in the cytosol. Phosphofructokinase (EC 2.7.1.11), encoded by 888746.3.peg.292.
- D-Glucose 6-phosphate <-> D-Fructose 6-phosphate in the cytosol. Glucose-6-Phosphate Isomerase (EC 5.3.1.9), encoded by 888746.3.peg.900.
- D-Glucose 1-phosphate <-> D-Glucose 6-phosphate in the cytosol. Phosphoglucomutase (EC 5.4.2.2, 5.4.2.5, 5.4.2.8), encoded by g.3605.peg.558.
- ATP + D-Glucose 1-phosphate + H+ -> ADP alpha-D-glucoside(2-) + Diphosphate in the cytosol. glucose-1-phosphate adenylyltransferase (EC 2.7.7.27), encoded by g.3605.peg.386 and g.3605.peg.730.
- ATP + beta D-glucose -> ADP + beta-D-glucose 6-phosphate + H+ in the cytosol. ATPD-glucose 6-phosphotransferase, encoded by g.3605.peg.746.
- GTP + Oxaloacetate -> CO2 + GDP + Phosphoenolpyruvate in the cytosol. Phosphoenolpyruvate Carboxykinase (GTP), encoded by g.3605.peg.226.
- ATP + D-Tagatose 6-phosphate -> ADP + H+ + D-Tagatose 1,6-biphosphate in the cytosol. Phosphofructokinase (EC 2.7.1.11, 2.7.1.144, 2.7.1.56), encoded by ((g.3605.peg.804 or g.3605.peg.688) and g.3605.peg.804) or g.3605.peg.275 or g.3605.peg.1172.
- D-Glycerate 2-phosphate <-> 3-Phospho-D-glycerate in the cytosol. Phosphoglycerate Mutase (EC 5.4.2.1, 5.4.2.11, 5.4.2.12), encoded by 888746.3.peg.834.

Genes: g.3605.peg.1436, g.3605.peg.1015, 888746.3.peg.1582, 888746.3.peg.1277, 888746.3.peg.255, g.3605.peg.1011, g.3605.peg.1100, 888746.3.peg.101, 888746.3.peg.268, g.3605.peg.386, g.3605.peg.730, 888746.3.peg.1196, g.3605.peg.746, g.3605.peg.308, g.3605.peg.415, g.3605.peg.339, g.3605.peg.646, g.3605.peg.226, 888746.3.peg.292, g.3605.peg.804, g.3605.peg.688, g.3605.peg.275, g.3605.peg.1172, 888746.3.peg.900, 888746.3.peg.953, 888746.3.peg.834, g.3605.peg.558, g.3605.peg.183, 888746.3.peg.1144

Subsystem: Glycolysis/gluconeogenesis